Lipid Metabolism in Burkholderia sp. BT03
Subsystem of Burkholderia_sp._BT03_proteins_newids (pranjan77/syncom_tests), a genome-scale metabolic model of Burkholderia sp. BT03. It holds 8 reactions.
The model file names no subsystems; reactions are grouped by the subsystem or pathway that their identifiers have in BiGG, VMH, KEGG or MetaCyc, so a group may be only a fragment of its pathway.

- 3-Methyl-2-oxobutanoate + Lipoamide -> S-(2-Methylpropanoyl)-dihydrolipoamide + CO2 in the cytosol. BKDA2, no gene assigned.
- Dihydrolipoamide + Isobutyryl-CoA <-> S-(2-Methylpropanoyl)-dihydrolipoamide + CoA + H+ in the cytosol. 2-methylpropanoyl-CoA enzyme N6-dihydrolipoyllysine, no gene assigned.
- S-(2-Methylpropanoyl)-dihydrolipoamide + CoA + H+ <-> Dihydrolipoamide + Isobutyryl-CoA in the cytosol. BKDC, no gene assigned.
- D-Glucarate [extracellular space] <-> D-Glucarate [cytosol]. Transport by Glut-5 Transporter into Extracellular Space, no gene assigned.
- Sn-Glycero-3-phosphocholine + H2O -> Choline + Glycerol 3-phosphate + H+ in the extracellular space. Glycerophosphodiester phosphodiesterase (Glycerophosphocholine), no gene assigned.
- Glycerophosphoglycerol + H2O -> Glycerol 3-phosphate + Glycerol + H+ in the extracellular space. Glycerophosphodiester phosphodiesterase (Glycerophosphoethanolamine), no gene assigned.
- Glycerophosphoserine + H2O -> Glycerol 3-phosphate + H+ + L-Serine in the extracellular space. Glycerophosphodiester phosphodiesterase (Glycerophosphoserine), no gene assigned.
- H2O + NAD+ <-> AMP + NMN + 2 H+ in the cytosol. NAD diphosphatase, peroxisomal, no gene assigned.